One subsystem of SRR9220556.asm1 (Gibbons-Lab/2021_microbiome_course_data), a genome-scale metabolic model of an organism or community that the file does not name: 17 reactions and 26 genes.
The model file names no subsystems; reactions are grouped by the subsystem or pathway that their identifiers have in BiGG, VMH, KEGG or MetaCyc, so a group may be only a fragment of its pathway.

reaction | equation | compartment | EC | gene rule | PMID
Alcohol dehydrogenase (butanol) NADP depnedent | Butanol + NADP+ -> Butanal + H+ + NADPH | cytosol | 1.1.1.-, 1.1.1.1, 1.1.1.188, 1.1.1.2, 1.1.1.21 | k141_159_35 | -
Butanol synthase | Butanal + H+ + NADH <-> 1-Butanol + NAD+ | cytosol | 1.1.1.- | k141_110_29 or k141_129_106 or k141_135_119 or k141_159_35 or k141_29_102 or k141_68_174 or k141_81_125 | -
Butanol synthase (NADPH) | Butanal + H+ + NADPH -> 1-Butanol + NADP+ | cytosol | 1.1.1.-, 1.1.1.1, 1.1.1.188, 1.1.1.2, 1.1.1.21 | k141_159_35 or k141_77_4 | -
3-HYDROXYBUTYRATE-DEHYDROGENASE-RXN | (R)-3-Hydroxybutanoate + NAD+ <-> Acetoacetate + H+ + NADH | cytosol | 1.1.1.30 | k141_34_149 or k141_68_117 or k141_86_152 | -
BNOCA | Butanoyl-CoA + H+ + NADPH -> Butanal + CoA + NADP+ | cytosol | - | k141_159_35 | -
Butyryl-coA reductase (NADH) | Butanoyl-CoA + H+ + NADH -> Butanal + CoA + NAD+ | cytosol | 1.2.1.10, 1.2.1.57, 1.2.1.87 | k141_159_35 | -
R R  butanediol dehydrogenase | R R 2 3 Butanediol + NAD+ <-> R Acetoin + H+ + NADH | cytosol | 1.1.1.4 | k141_129_67 or k141_141_55 or k141_178_126 or k141_81_189 | -
Acetoin dehydrogenase | R Acetoin + NAD+ -> Diacetyl + H+ + NADH | cytosol | 1.1.1.303 | k141_129_106 or k141_86_152 | -
ACTD_1 | Diacetyl + NADH + H+ -> R Acetoin + NAD+ | cytosol | - | k141_186_43 | -
Acetoin dehydrogenase | R Acetoin + NADP+ -> Diacetyl + H+ + NADPH | cytosol | - | k141_129_106 or k141_86_152 | -
SAOR | Diacetyl + NADH + H+ -> S-acetoin + NAD+ | cytosol | - | k141_186_43 | -
AAAN | Acetaldehyde + Acetyl-CoA + H+ + NADH <-> S-acetoin + CoA + NAD+ | cytosol | - | k141_12_31 | -
3-Hydroxybutanoyl-CoA:NADP+ oxidoreductase | Acetoacetyl-CoA + H+ + NADPH <-> (S)-3-Hydroxybutanoyl-CoA + NADP+ | cytosol | 1.1.1.157, 1.1.1.35 | k141_6_9 | -
HCO3 equilibration reaction | CO2 + H2O <-> H+ + Bicarbonate | cytosol | 4.2.1.1 | k141_159_67 or k141_34_15 or k141_5_29 (can also be spontaneous) | -
HMGL_2 | Hydroxymethylglutaryl CoA -> Acetoacetate + Acetyl-CoA | cytosol | - | k141_6_7 or k141_6_8 or k141_86_13 or k141_97_79 | -
Phosphate butyryltransferase | Butanoyl-CoA + Phosphate <-> Butanoyl phosphate + CoA | cytosol | 2.3.1.19 | k141_86_45 | -
VACOAI_2 | 4 H+ + Vinylacetyl-CoA <-> Crotonyl-CoA | cytosol | - | - | -

Subsystem: Butanoate metabolism